Pathway: Selenocompound metabolism - Turicibacter sp. KK003
KEGG pathway tuk00450
Organism: Turicibacter sp. KK003 (Prokaryotes > Bacteria > other Bacillota > Turicibacter)
Projected from a reference pathway through KEGG orthologs, so not all of it need apply to this organism.
Only part of this genome's gene assignments is listed here.
Class: Metabolism > Metabolism of other amino acids

## Reactions
  L-Selenomethionine => Selenomethionyl-tRNA(Met). ATP + L-Selenomethionine + tRNA(Met) <=> AMP + Diphosphate + Selenomethionyl-tRNA(Met) (R04773, EC 6.1.1.10). Catalysed by methionyl-tRNA synthetase: metG (VXM77_01725).
